Biosynthesis of various nucleotide sugars in an organism or community that the file does not name
Subsystem of Model Exported from COBRA Toolbox (emilpaulitz/PCM), a genome-scale metabolic model of an organism or community that the file does not name. It holds 3 reactions and 1 gene.

1. GTP:alpha-D-mannose-1-phosphate guanylyltransferase (R00885), EC 2.7.7.13
   H+, proton + D-Mannose 1-phosphate + Guanosine triphosphate + 0.447201 prot_standard -> Diphosphate, Pyrophosphate + GDP-mannose  (chloroplast)
   Note: Imported from aragem model, gpr from Uniprot

2. GDP-alpha-D-mannose 4,6-hydro-lyase (GDP-4-dehydro-alpha-D-rhamnose-forming); (R00888), EC 4.2.1.47
   GDP-mannose + 1.28653 prot_Q9SNY3 -> H2O, water + GDP-4-dehydro-6-deoxy-D-mannose  (chloroplast)
   Genes: At5g66280
   Note: Evidence and GPR from Uniprot or BRENDA

3. GDP-L-fucose:NADP+ 4-oxidoreductase (3,5-epimerizing) (R05692), EC 1.1.1.271
   NADPH + H+, proton + GDP-4-dehydro-6-deoxy-D-mannose + 0.447201 prot_standard -> NADP+ + GDP-L-fucose  (chloroplast)
   Note: Imported from aragem model, gpr from Uniprot